One subsystem of Pseudomonas_aeruginosa_T6313_SEED_model (liaochen1988/Source_code_for_Pseudomonas_Metabolomics_Paper), a genome-scale metabolic model of Pseudomonas aeruginosa: 10 reactions and 11 genes.
The model file names no subsystems; reactions are grouped by the subsystem or pathway that their identifiers have in BiGG, VMH, KEGG or MetaCyc, so a group may be only a fragment of its pathway.

reaction | equation | compartment | EC | gene rule | PMID
CDPglucose 4,6-hydro-lyase | CDP-glucose → H2O + CDP-4-dehydro-6-deoxy-D-glucose | cytosol_0 | 4.2.1.45 | fig|287.6629.peg.6066 | -
N-Acetyl-D-glucosamine-6-phosphate amidohydrolase | H2O + N-Acetyl-D-glucosamine 6-phosphate ⇌ Acetate + D-Glucosamine phosphate | cytosol_0 | 3.5.1.25 | fig|287.6629.peg.1353 | -
D glucosamine 6 phosphate aminohydrolase ketol isomerizing | H2O + D-Glucosamine phosphate → NH3 + D-fructose-6-phosphate | cytosol_0 | 3.5.99.6 | fig|287.6629.peg.1352 | -
D-Glucosamine 1-phosphate 1,6-phosphomutase | D-Glucosamine1-phosphate ⇌ D-Glucosamine phosphate | cytosol_0 | 5.4.2.10 | fig|287.6629.peg.5701 | -
N-Acetyl-D-glucosamine 6-phosphate 2-epimerase | N-Acetyl-D-glucosamine 6-phosphate ⇌ N-Acetylmannosamine 6-phosphate | cytosol_0 | 5.1.3.9 | fig|287.6629.peg.4522 | -
UDP-N-acetylmuramate:NADP+ oxidoreductase | NADP + UDP-MurNAc ⇌ NADPH + H+ + UDP-N-acetylglucosamine enolpyruvate | cytosol_0 | 1.1.1.158, 1.3.1.98 | fig|287.6629.peg.2169 | -
Phosphoenolpyruvate UDP N acetyl D glucosamine 1 carboxyvinyl transferase | UDP-N-acetylglucosamine + Phosphoenolpyruvate ⇌ Phosphate + UDP-N-acetylglucosamine enolpyruvate | cytosol_0 | 2.5.1.7 | fig|287.6629.peg.5257 | -
Acetyl-CoA:D-glucosamine-1-phosphate N-acetyltransferase | Acetyl-CoA + D-Glucosamine1-phosphate → CoA + H+ + N-Acetyl-D-glucosamine1-phosphate | cytosol_0 | 2.3.1.157 | fig|287.6629.peg.6546 and fig|287.6629.peg.6546 | -
UTP:N-acetyl-alpha-D-glucosamine-1-phosphate uridylyltransferase | UTP + N-Acetyl-D-glucosamine1-phosphate ⇌ PPi + UDP-N-acetylglucosamine | cytosol_0 | 2.7.7.23 | fig|287.6629.peg.6546 and fig|287.6629.peg.6546 | -
UDP-N-acetyl-D-glucosamine 4-epimerase | UDP-N-acetylglucosamine ⇌ UDP-N-acetyl-D-galactosamine | cytosol_0 | 5.1.3.2, 5.1.3.7 | fig|287.6629.peg.1997 or fig|287.6629.peg.1011 or fig|287.6629.peg.4412 | -

Subsystem: Amino sugar and nucleotide sugar metabolism